NAD Metabolism in Clostridium butyricum KNU L09
Subsystem of EMBL GEMs Clostridium butyricum KNU L09, a genome-scale metabolic model of Clostridium butyricum KNU L09. It holds 5 reactions and 3 genes.
The model file names no subsystems; reactions are grouped by the subsystem or pathway that their identifiers have in BiGG, VMH, KEGG or MetaCyc, so a group may be only a fragment of its pathway.

1. Nicotinate-mononucleotide adenylyltransferase, EC 6.3.5.1
   ATP + Deamino-NAD+ + L-Glutamine + H2O -> AMP + L-Glutamate + H+ + NAD+ + Diphosphate  (cytosol)
   Genes: FF104_RS05030 [WP_002579486_1]

2. Nicotinamide ribonucleotide phosphohydrolase, EC 3.1.3.5
   H2O + NMN -> Phosphate + N Ribosylnicotinamide C11H15N2O5  (cytosol)

3. Purine nucleoside phosphorylase, EC 2.4.2.1
   Phosphate + N Ribosylnicotinamide C11H15N2O5 <-> H+ + Nicotinamide + Alpha-D-Ribose 1-phosphate  (cytosol)
   Genes: FF104_RS13210 [WP_002581042_1] or WP_002581140.1

4. Nucleotide phosphatase, EC 2.4.2.1
   H+ + Nicotinate + Alpha-D-Ribose 1-phosphate -> Phosphate + Nicotinate D-ribonucleoside  (cytosol)
   Genes: FF104_RS13210 [WP_002581042_1]

5. Nicotinate D-ribonucleotide synthase (ATP), EC 2.7.1.173
   ATP + Nicotinate D-ribonucleoside -> ADP + H+ + Nicotinate D-ribonucleotide  (cytosol)